iRS1597 (DanniD3/REI601M_lokaverkefni): Starch and sucrose metabolism
Organism: Arabidopsis thaliana
21 reactions and 48 genes.
The model file names no subsystems; reactions are grouped by the subsystem or pathway that their identifiers have in BiGG, VMH, KEGG or MetaCyc, so a group may be only a fragment of its pathway.

reaction | equation | compartment | EC | gene rule | PMID
alpha,alpha-trehalose glucohydrolase | 2 D-Glucose -> alpha,alpha-Trehalose + H2O | cytoplasm | - | TRE1 [AT4G24040] | -
maltose glucohydrolase | 2 alpha-D-Glucose -> Maltose + H2O | plastid | - | AT3G45940 or AT5G11720 or RSW3 [AT5G63840] | -
1,4-alpha-D-Glucan:1,4-alpha-D-glucan 4-alpha-D-glycosyltransferase | Maltose -> Amylose + Glucose | plastid | - | DPE2 [AT2G40840] and DPE1 [AT5G64860] | -
1,4-alpha-D-Glucan:orthophosphate alpha-D-glucosyltransferase | D-Glucose 1-phosphate + Amylose -> Orthophosphate + Starch | plastid | - | PHS1 [AT3G29320] or PHS2 [AT3G46970] | -
1,4-alpha-D-Glucan maltohydrolase | Starch -> Maltose + Maltodextrin | plastid | - | CT-BMY [AT4G17090] | -
1,4-alpha-D-Glucan:1,4-alpha-D-glucan | 2 Amylose -> Starch | plastid | - | SBE2.1 [AT2G36390] and SBE2.2 [AT5G03650] | -
UDP-glucose:D-fructose 2-alpha-D-glucosyltransferase | H+ + UDP + Sucrose <-> UDP-glucose + D-Fructose | cytoplasm | - | SUS4 [AT3G43190] or SUS1 [AT5G20830] or SUS2 [AT5G49190] | -
UDPglucose:D-glucose-6-phosphate 1-alpha-D-glucosyltransferase | UDP-glucose + alpha-D-Glucose 6-phosphate -> H+ + UDP + alpha,alpha'-Trehalose 6-phosphate | cytoplasm | - | TPS7 [AT1G06410] or TPS2 [AT1G16980] or TPS3 [AT1G17000] or TPS1 [AT1G78580] or TPS4 [AT4G27550] | -
Trehalose-6-phosphate phosphohydrolase | H2O + alpha,alpha'-Trehalose 6-phosphate -> alpha,alpha-Trehalose + Orthophosphate | cytoplasm | - | TPS7 [AT1G06410] or TPS2 [AT1G16980] or TPS3 [AT1G17000] or TPS1 [AT1G78580] or TPS4 [AT4G27550] | -
ATP:alpha-D-glucose-1-phosphate adenyltransferase | Diphosphate + ADP-glucose <-> ATP + D-Glucose 1-phosphate | cytoplasm | - | APL2 [AT1G27680] and APL1 [AT5G19220] and ADG1 [AT5G48300] | -
cellobiose:phosphate alpha-D-glucosyltransferase | D-Glucose + D-Glucose 1-phosphate -> Cellobiose + Orthophosphate | cytoplasm | - | NP_174083 | -
cellobiose glucohydrolase | H2O + Cellobiose -> 2 beta-D-Glucose | cytoplasm | - | BXL2 [AT1G02640] or (BGLU40 [AT1G26560] or BGLU15 [AT2G44450] or BGLU17 [AT2G44480] or BGLU44 [AT3G18080] or BGLU12 [AT5G42260] or BGLU13 [AT5G44640]) or (AT3G47000 or AT3G47050) | -
1,4-(1,3;1,4)-beta-D-Glucan 4-glucanohydrolase | Cellobiose -> H2O + 2 Cellulose | cytoplasm | - | - | -
ATP:alpha-D-glucose-1-phosphate adenyltransferase | Diphosphate + ADP-glucose <-> ATP + D-Glucose 1-phosphate | plastid | - | APS2 [AT1G05610] and APL2 [AT1G27680] and APL3 [AT4G39210] and APL1 [AT5G19220] and ADG1 [AT5G48300] | -
UDP-D-glucuronate carboxy-lyase (UDP-D-xylose-forming) | CO2 + UDP-D-xylose -> H+ + UDP-glucuronate | cytoplasm | - | - | -
D-Glucoside glucohydrolase | H2O + D-Glucoside -> alpha-D-Glucose + ROH | cytoplasm | - | BXL2 [AT1G02640] or (BGLU40 [AT1G26560] and BGLU15 [AT2G44450] and BGLU17 [AT2G44480] and BGLU44 [AT3G18080] and BGLU12 [AT5G42260] and BGLU13 [AT5G44640]) or (AT3G47000 and AT3G47050) | -
maltose glucohydrolase | 2 alpha-D-Glucose -> H2O + Maltose | cytoplasm | - | AT3G45940 or AT5G11720 or RSW3 [AT5G63840] | -
1,4-alpha-D-Glucan:1,4-alpha-D-glucan 4-alpha-D-glycosyltransferase | Maltose -> Amylose + Glucose | cytoplasm | - | DPE2 [AT2G40840] and DPE1 [AT5G64860] | -
R06088 | H2O + Reiniose <-> alpha-D-Glucose + beta-D-Fructose | cytoplasm | - | RSW3 [AT5G63840] | -
ATP:D-fructose 6-phosphotransferase | 2 H+ + ADP + beta-D-Fructose 6-phosphate -> ATP + beta-D-Fructose | cytoplasm | - | AT1G06030 or AT1G66430 or (AT2G31390 and AT5G51830 and AT5G51830) or AT3G59480 or AT4G10260 or HXK3 [AT1G47840] or HXK2 [AT2G19860] or HXK1 [AT4G29130] or HKL3 [AT4G37840] | -
Sucrose 6-phosphate fructohydrolase | H2O + Sucrose-6-phosphate -> alpha-D-Glucose 6-phosphate + beta-D-Fructose | cytoplasm | - | (ATBETAFRUCT4 [AT1G12240] and AT1G62660) or cwINV4 [AT2G36190] or ATBFRUCT1 [AT3G13790] | -

Genes: TRE1, BXL2, BGLU40, BGLU15, BGLU17, BGLU44, BGLU12, BGLU13, AT3G47000, AT3G47050, AT3G45940, AT5G11720, RSW3, SUS4, SUS1, SUS2, APL2, APL1, ADG1, APS2, APL3, PHS1, PHS2, TPS7, TPS2, TPS3, TPS1, TPS4, AT1G06030, AT1G66430, AT2G31390, AT5G51830, AT3G59480, AT4G10260, HXK3, HXK2, HXK1, HKL3, ATBETAFRUCT4, AT1G62660, cwINV4, ATBFRUCT1, CT-BMY, DPE2, DPE1, SBE2.1, SBE2.2, NP_174083